# De Novo Triacylglycerol Biosynthesis TG(i-22:0/i-22:0/14:0) (SMP0042394, PW043298)

Organism: Homo sapiens
Category: Metabolic

## Reactions and transport
1. NADH + Dihydroxyacetone phosphate + Hydrogen Ion => NAD + Glycerol 3-phosphate; catalysed by Glycerol-3-phosphate dehydrogenase [NAD(+)], cytoplasmic (GPD1)
2. Isodocosanoyl-CoA + Glycerol 3-phosphate => Coenzyme A + LPA(i-22:0/0:0); catalysed by Glycerol-3-phosphate acyltransferase 1, mitochondrial (GPAM)
3. LPA(i-22:0/0:0) + Isodocosanoyl-CoA => Coenzyme A + PA(i-22:0/i-22:0); catalysed by 1-acyl-sn-glycerol-3-phosphate acyltransferase alpha (AGPAT1)
4. Water + PA(i-22:0/i-22:0) => DG(i-22:0/i-22:0/0:0) + Phosphate; catalysed by Phosphatidate phosphatase LPIN1 (LPIN1)
5. DG(i-22:0/i-22:0/0:0) + Tetradecanoyl-CoA => Coenzyme A + TG(i-22:0/i-22:0/14:0); catalysed by Diacylglycerol O-acyltransferase 1 (DGAT1)

## Linked pathways
Glycolysis via Dihydroxyacetone phosphate

## Proteins
Glycerol-3-phosphate acyltransferase 1, mitochondrial (GPAM, Q9HCL2); Glycerol-3-phosphate dehydrogenase [NAD(+)], cytoplasmic (GPD1, P21695); 1-acyl-sn-glycerol-3-phosphate acyltransferase alpha (AGPAT1, Q99943); Diacylglycerol O-acyltransferase 1 (DGAT1, O75907); Phosphatidate phosphatase LPIN1 (LPIN1, Q14693)

## Metabolites
Coenzyme A; DG(i-22:0/i-22:0/0:0); Dihydroxyacetone phosphate; Glycerol 3-phosphate; Hydrogen Ion; Isodocosanoyl-CoA; LPA(i-22:0/0:0); NAD; NADH; PA(i-22:0/i-22:0); Phosphate; TG(i-22:0/i-22:0/14:0); Tetradecanoyl-CoA; Water

## Summary
A triglyceride (TG, triacylglycerol, TAG, or triacylglyceride) is an ester derived from glycerol and three fatty acids. Triglycerides are the main constituents of body fat in humans and other animals, as well as vegetable fat. They are also present in the blood to enable the bidirectional transference of adipose fat and blood glucose from the liver, and are a major component of human skin oils. (Wikipedia) De novo biosynthesis of triglycerides is also known as the phosphatidic acid pathway, and it is mainly associated with the liver and adipose tissue. All membrane-localized enzymes are coloured dark green in the image. First, dihydroxyacetone phosphate (or glycerone phosphate) from glycolysis is used by the cytosolic enzyme glycerol-3-phosphate dehydrogenase [NAD(+)] to synthesize sn-glycerol 3-phosphate. Second, the mitochondrial outer membrane enzyme glycerol-3-phosphate acyltransferase esterifies an acyl-group to the sn-1 position of sn-glycerol 3-phosphate to form 1-acyl-sn-glycerol 3-phosphate (lysophosphatidic acid or LPA). The next three steps are localized to the endoplasmic reticulum membrane. The enzyme 1-acyl-sn-glycerol-3-phosphate acyltransferase converts LPA into phosphatidic acid (1,2-diacyl-sn-glycerol 3-phosphate) by esterifying an acyl-group to the sn-2 position of the glycerol backbone. Next, magnesium-dependent phosphatidate phosphatase catalyzes the conversion of phosphatidic acid into diacylglycerol. Last, the enzyme diacylglycerol O-acyltransferase synthesizes triacylglycerol from diacylglycerol and a fatty acyl-CoA.

## References
PMID 18238778, PMID 21873652, PMID 16214399, PMID 8944226, PMID 24549054, PMID 7772607, PMID 14702039, PMID 17974005